1650661.0 (lanl/friendlyNets): Glycolysis / Gluconeogenesis
Organism: Clostridium phoceensis
12 reactions and 18 genes.
The model file names no subsystems; reactions are grouped by the subsystem or pathway that their identifiers have in BiGG, VMH, KEGG or MetaCyc, so a group may be only a fragment of its pathway.

1. ATP:oxaloacetate carboxy-lyase (transphosphorylating;phosphoenolpyruvate-forming), EC 4.1.1.49
   Oxaloacetate + ATP -> CO2 + Phosphoenolpyruvate + ADP  (cytosol)
   Genes: WP_050624758.1

2. 2-phospho-D-glycerate hydro-lyase (phosphoenolpyruvate-forming), EC 4.2.1.11
   2-Phospho-D-glycerate <-> H2O + Phosphoenolpyruvate  (cytosol)
   Genes: WP_050623254.1

3. D-Glyceraldehyde-3-phosphate:NAD+ oxidoreductase(phosphorylating), EC 1.2.1.12, 1.2.1.59
   NAD + Phosphate + Glyceraldehyde3-phosphate <-> 1,3-Bisphospho-D-glycerate + NADH + H+  (cytosol)
   Genes: WP_050623013.1

4. ATP:3-phospho-D-glycerate 1-phosphotransferase, EC 2.7.2.3
   3-Phosphoglycerate + ATP <-> ADP + 1,3-Bisphospho-D-glycerate  (cytosol)
   Genes: WP_050623251.1

5. beta-D-Glucose 6-phosphate ketol-isomerase, EC 5.3.1.9
   beta-D-Glucose 6-phosphate <-> D-fructose-6-phosphate  (cytosol)
   Genes: WP_050623186.1

6. (S)-Lactate:NAD+ oxidoreductase, EC 1.1.1.27
   NAD + L-Lactate <-> NADH + Pyruvate + H+  (cytosol)
   Genes: WP_050622996.1 or WP_050623412.1

7. ATP:pyruvate 2-O-phosphotransferase, EC 2.7.1.40
   ATP + Pyruvate -> ADP + Phosphoenolpyruvate + H+  (cytosol)
   Genes: WP_050623679.1

8. pyruvate:thiamin diphosphate acetaldehydetransferase (decarboxylating), EC 1.2.4.1, 2.2.1.6, 4.1.1.1
   Pyruvate + TPP + H+ -> 2-Hydroxyethyl-ThPP + CO2  (cytosol)
   Genes: (WP_242850269.1 or WP_050622875.1) and (WP_050622876.1 or WP_082203476.1)

9. D-glyceraldehyde-3-phosphate aldose-ketose-isomerase, EC 5.3.1.1
   Glyceraldehyde3-phosphate <-> Glycerone-phosphate  (cytosol)
   Genes: WP_050623252.1

10. 2-Phospho-D-glycerate 2,3-phosphomutase, EC 5.4.2.1, 5.4.2.11, 5.4.2.12
   2-Phospho-D-glycerate <-> 3-Phosphoglycerate  (cytosol)
   Genes: WP_050623253.1

11. Ethanol:NAD+ oxidoreductase, EC 1.1.1.1, 1.1.1.71
   Ethanol + NAD <-> NADH + H+ + Acetaldehyde  (cytosol)
   Genes: WP_050622458.1 or WP_050622626.1

12. Acetaldehyde:NAD+ oxidoreductase, EC 1.2.1.3, 1.2.1.5
   H2O + NAD + Acetaldehyde -> NADH + Acetate + 2 H+  (cytosol)
   Genes: WP_050622540.1 or WP_050624605.1

Genes: WP_050624758.1, WP_050623679.1, WP_050623013.1, WP_050622540.1, WP_050624605.1, WP_050623186.1, WP_050622996.1, WP_050623412.1, WP_050623252.1, WP_050623251.1, WP_050623253.1, WP_050622458.1, WP_050622626.1, WP_242850269.1, WP_050622875.1, WP_050622876.1, WP_082203476.1, WP_050623254.1